Transport, cytoplasm in an organism or community that the file does not name
Subsystem of CLaspsy62_BM7 (cristalzucsd/Liberibacter), a genome-scale metabolic model of an organism or community that the file does not name. It holds 10 reactions.

reaction | equation | compartment | EC | gene rule | PMID
gln__L_etransport via diffusion | gln__L_e ⇌ L-Glutamine | unknownCompartment1 | - | - | -
asn__L_etransport via diffusion | asn__L_e ⇌ L-Asparagine | unknownCompartment1 | - | - | -
trp__L_etransport via diffusion | trp__L_e ⇌ L-Tryptophan | unknownCompartment1 | - | - | -
btn_etransport via diffusion | btn_e ⇌ Biotin | unknownCompartment1 | - | - | -
ins_etransport via diffusion | ins_e ⇌ Inosine | unknownCompartment1 | - | - | -
pnto__R_etransport via diffusion | pnto__R_e ⇌ (R)-Pantothenate | unknownCompartment1 | - | - | -
4abz_etransport via diffusion | 4abz_e ⇌ 4-Aminobenzoate | unknownCompartment1 | - | - | -
ribflv_etransport via diffusion | ribflv_e ⇌ Riboflavin | unknownCompartment1 | - | - | -
thm_etransport via diffusion | thm_e ⇌ Thiamin | unknownCompartment1 | - | - | -
urea_etransport via diffusion | urea_e ⇌ Urea | unknownCompartment1 | - | - | -